1382925.3 (emmamglass/PATHGENN): Citrate cycle (TCA cycle)
Organism: Helicobacter pylori oki673
7 reactions and 8 genes.
The model file names no subsystems; reactions are grouped by the subsystem or pathway that their identifiers have in BiGG, VMH, KEGG or MetaCyc, so a group may be only a fragment of its pathway.
The model names genes by KEGG entries, such as hpt:HPSAT_06410. These are probably homologs, not this organism's own genes.

reaction | equation | compartment | EC | gene rule | PMID
rxn33856_c: Fumarate Hydratase | L-Malate ⇌ Fumarate + H2O | cytosol | 4.2.1.2 | hpt:HPSAT_06410 | -
rxn30643_c: Complex_II | Succinate + Q ⇌ QH2 + Fumarate | cytosol | 1.3.5.1 | hhr:HPSH417_00965 or hpye:HPOKI154_01035 or hhe:HH_1813 or hpye:HPOKI154_01030 | -
rxn34204_c: Citrate Synthase | H2O + Acetyl-CoA + Oxaloacetate → Citrate + CoA + H+ | cytosol | 2.3.3.1, 2.3.3.16, 2.3.3.3 | hpyc:HPOKI112_00160 | -
rxn33231_c: Aconitate Hydratase | Citrate ⇌ H2O + cis-Aconitate | cytosol | 4.2.1.3, 4.2.1.4 | hpye:HPOKI154_03965 | -
rxn34304_c: Aconitate Hydratase, Cytoplasmic, Putative / Citrate Hydro-Lyase/Aconitase, Putative | cis-Aconitate + H2O ⇌ Isocitrate | cytosol | 4.2.1.3 | hpye:HPOKI154_03965 | -
rxn32171_c: Isocitrate:Nadp+ Oxidoreductase | Isocitrate + NADP ⇌ NADPH + H+ + Oxalosuccinate | cytosol | 1.1.1.42 | hpyb:HPOKI102_00160 | -
rxn25051_c: IDH (ambiguous) | Oxalosuccinate + H+ → CO2 + 2-Oxoglutarate | cytosol | 1.1.1.42, 4.1.1.- | hpyb:HPOKI102_00160 | -

Genes: hpt:HPSAT_06410, hhr:HPSH417_00965, hpye:HPOKI154_01035, hhe:HH_1813, hpye:HPOKI154_01030, hpyc:HPOKI112_00160, hpyb:HPOKI102_00160, hpye:HPOKI154_03965